Nitrogen metabolism in Acidithiobacillus caldus
Subsystem of Acidithiobacillus_caldus_ac_classic_2_SEED_model (wupeng1998/Acidithiobacillus-Ameehan), a genome-scale metabolic model of Acidithiobacillus caldus. It holds 3 reactions and 4 genes.
The model file names no subsystems; reactions are grouped by the subsystem or pathway that their identifiers have in BiGG, VMH, KEGG or MetaCyc, so a group may be only a fragment of its pathway.

reaction | equation | compartment | EC | gene rule | PMID
rxn00568_c0: ammonium-hydroxide:NADP+ oxidoreductase | 3 NADH + 5 H+ + Nitrite => 2 H2O + 3 NAD + NH3 | cytosol_0 | 1.6.6.-, 1.7.1.15, 1.7.1.4 | fig|6666666.949559.peg.1637 and fig|6666666.949559.peg.1639 and fig|6666666.949559.peg.1638 | -
rxn00102_c0: carbonate hydro lyase carbon dioxide forming | H+ + H2CO3 <=> H2O + CO2 | cytosol_0 | 4.2.1.1 | fig|6666666.949559.peg.1441 | -
rxn00569_c0: Nitrite reductase NADPH | 3 NADPH + 5 H+ + Nitrite => 2 H2O + 3 NADP + NH3 | cytosol_0 | 1.7.1.4 | fig|6666666.949559.peg.1639 or fig|6666666.949559.peg.1638 | -

Genes: fig|6666666.949559.peg.1637, fig|6666666.949559.peg.1639, fig|6666666.949559.peg.1638, fig|6666666.949559.peg.1441